AGORA 1.03 Clostridium sp. SS2/1: Transport, extracellular
Organism: Clostridium sp. SS2/1
114 reactions and 124 genes.

1. Acetaldehyde Reversible Transport (ACALDt)
   acetaldehyde [extracellular space] <-> acetaldehyde [cytosol]

2. N-Acetyl-D-glucosamine transport via PEP:Pyr PTS (ACGApts)
   N-acetyl-D-glucosamine [extracellular space] + Phosphoenolpyruvate [cytosol] -> N-acetyl-D-glucosamine 6-phosphate(2-) [cytosol] + pyruvate [cytosol]
   Genes: (411484.7.peg.1351 and 411484.7.peg.1352 and 411484.7.peg.980) or (411484.7.peg.1351 and 411484.7.peg.2711 and 411484.7.peg.980)

3. Acetate Reversible Transport via Proton Symport (ACt2r)
   acetate [extracellular space] + H+ [extracellular space] <-> acetate [cytosol] + H+ [cytosol]

4. L-alanyl-L-aspartate transport via ABC system (ALAASPabc)
   L-alanyl-L-aspartate [extracellular space] + ATP [cytosol] + H2O [cytosol] -> ADP [cytosol] + L-alanyl-L-aspartate [cytosol] + H+ [cytosol] + phosphate [cytosol]
   Genes: 411484.7.peg.2352 or 411484.7.peg.832

5. L-alanyl-L-glutamine transport via ABC system (ALAGLNabc)
   L-alanyl-L-glutamine [extracellular space] + ATP [cytosol] + H2O [cytosol] -> ADP [cytosol] + L-alanyl-L-glutamine [cytosol] + H+ [cytosol] + phosphate [cytosol]
   Genes: 411484.7.peg.2352 or 411484.7.peg.832

6. L-alanyl-L-glutamate transport via ABC system (ALAGLUabc)
   L-alanyl-L-glutamate [extracellular space] + ATP [cytosol] + H2O [cytosol] -> ADP [cytosol] + L-alanyl-L-glutamate [cytosol] + H+ [cytosol] + phosphate [cytosol]
   Genes: 411484.7.peg.2352 or 411484.7.peg.832

7. L-alanylglycine transport via ABC system (ALAGLYabc)
   L-alanylglycine [extracellular space] + ATP [cytosol] + H2O [cytosol] -> ADP [cytosol] + L-alanylglycine [cytosol] + H+ [cytosol] + phosphate [cytosol]
   Genes: 411484.7.peg.2352 or 411484.7.peg.832

8. L-alanyl-L-histidine transport via ABC system (ALAHISabc)
   L-alanyl-L-histidine [extracellular space] + ATP [cytosol] + H2O [cytosol] -> ADP [cytosol] + L-alanyl-L-histidine [cytosol] + H+ [cytosol] + phosphate [cytosol]
   Genes: 411484.7.peg.2352 or 411484.7.peg.832

9. L-alanyl-L-leucine transport via ABC system (ALALEUabc)
   L-alanyl-L-leucine [extracellular space] + ATP [cytosol] + H2O [cytosol] -> ADP [cytosol] + L-alanyl-L-leucine [cytosol] + H+ [cytosol] + phosphate [cytosol]
   Genes: 411484.7.peg.2352 or 411484.7.peg.832

10. L-alanyl-L-threonine transport via ABC system (ALATHRabc)
   L-alanyl-L-threonine [extracellular space] + ATP [cytosol] + H2O [cytosol] -> ADP [cytosol] + L-alanyl-L-threonine [cytosol] + H+ [cytosol] + phosphate [cytosol]
   Genes: 411484.7.peg.2352 or 411484.7.peg.832

11. L-Alanine Reversible Transport via Proton Symport (ALAt2r)
   L-alanine [extracellular space] + H+ [extracellular space] <-> L-alanine [cytosol] + H+ [cytosol]

12. arbutin transport via PEP:Pyr PTS (ARBTpts)
   Arbutin [extracellular space] + Phosphoenolpyruvate [cytosol] -> Arbutin 6-phosphate [cytosol] + pyruvate [cytosol]
   Genes: 411484.7.peg.1164 or 411484.7.peg.1164 or 411484.7.peg.1164 or 411484.7.peg.1195 or 411484.7.peg.1195 or 411484.7.peg.1195 or 411484.7.peg.813 or 411484.7.peg.813 or 411484.7.peg.813 or 411484.7.peg.979 or 411484.7.peg.979 or 411484.7.peg.979

13. L-asparagine reversible transport via proton symport (ASNt2r)
   L-asparagine [extracellular space] + H+ [extracellular space] <-> L-asparagine [cytosol] + H+ [cytosol]

14. arsenite transport via diffusion (ASO3t)
   arsenite [extracellular space] <-> arsenite [cytosol]
   Genes: 411484.7.peg.1683

15. Arsenate transport via permease (ASO4t)
   arsenate [extracellular space] <-> arsenate [cytosol]
   Genes: 411484.7.peg.1683

16. L-aspartate reversible transport via proton symport (ASPt2r)
   L-aspartate(1-) [extracellular space] + H+ [extracellular space] <-> L-aspartate(1-) [cytosol] + H+ [cytosol]

17. Transport of (R)-3-hydroxybutanoate [extraorganism-cytosol](passive) (BHBtp)
   (R)-3-hydroxybutyrate [extracellular space] <-> (R)-3-hydroxybutyrate [cytosol]
   Genes: 411484.7.peg.2935

18. Biotin transport via ABC system (BTNabc)
   ATP [cytosol] + Biotin [extracellular space] + H2O [cytosol] -> ADP [cytosol] + Biotin [cytosol] + H+ [cytosol] + phosphate [cytosol]
   Genes: 411484.7.peg.787

19. Butyrate Transport via Proton Symport, Reversible (BUTt2r)
   butyrate [extracellular space] + H+ [extracellular space] <-> butyrate [cytosol] + H+ [cytosol]

20. calcium transport via ABC system (CA2abc), EC 3.6.3, 3.6.3.8
   ATP [cytosol] + calcium(2+) [extracellular space] + H2O [cytosol] -> ADP [cytosol] + calcium(2+) [cytosol] + H+ [cytosol] + phosphate [cytosol]

21. cadmium transport out via ABC system (CD2abc1), EC 3.6.3.3, 3.6.3.46
   ATP [cytosol] + Cadmium [cytosol] + H2O [cytosol] -> ADP [cytosol] + Cadmium [extracellular space] + H+ [cytosol] + phosphate [cytosol]
   Genes: 411484.7.peg.121 or 411484.7.peg.1636 or 411484.7.peg.177 or 411484.7.peg.2523

22. cellobiose transport via PEPPyr PTS (CELBpts)
   cellobiose [extracellular space] + Phosphoenolpyruvate [cytosol] -> 6-Phospho-beta-D-glucosyl-(1,4)-D-glucose [cytosol] + pyruvate [cytosol]
   Genes: 411484.7.peg.2864 and 411484.7.peg.2865 and 411484.7.peg.2866

23. L-cysteinylglycine transport via ABC system (CGLYabc)
   ATP [cytosol] + L-cysteinylglycine [extracellular space] + H2O [cytosol] -> ADP [cytosol] + L-cysteinylglycine [cytosol] + H+ [cytosol] + phosphate [cytosol]
   Genes: 411484.7.peg.2352 or 411484.7.peg.832

24. CO2 Transporter via Diffusion (CO2t)
   CO2 [extracellular space] <-> CO2 [cytosol]

25. cobalt transport in/out via permease (no H+) (COBALTt5)
   Co2+ [cytosol] <-> Co2+ [extracellular space]
   Genes: 411484.7.peg.668 or 411484.7.peg.743

26. chromate transport out via proton antiport (CRO4t3)
   chromate [cytosol] + H+ [extracellular space] <-> chromate [extracellular space] + H+ [cytosol]
   Genes: 411484.7.peg.868 and 411484.7.peg.869

27. L-cysteine reversible transport via proton symport (CYSt2r)
   L-cysteine [extracellular space] + H+ [extracellular space] <-> L-cysteine [cytosol] + H+ [cytosol]

28. M-diaminopimelic acid ABC transport (DAPabc)
   meso-2,6-Diaminoheptanedioate [extracellular space] + ATP [cytosol] + H2O [cytosol] -> meso-2,6-Diaminoheptanedioate [cytosol] + ADP [cytosol] + H+ [cytosol] + phosphate [cytosol]

29. Deoxyribose transport via ABC system (DRIBabc)
   ATP [cytosol] + 2-deoxy-D-ribose [extracellular space] + H2O [cytosol] -> ADP [cytosol] + 2-deoxy-D-ribose [cytosol] + H+ [cytosol] + phosphate [cytosol]
   Genes: 411484.7.peg.858

30. D-Lactate Transport via Proton Symport (D_LACt2)
   H+ [extracellular space] + (R)-lactate [extracellular space] <-> H+ [cytosol] + (R)-lactate [cytosol]

31. Ethanol Reversible Transport (ETOHt)
   ethanol [extracellular space] <-> ethanol [cytosol]

32. iron (II) transport via ABC system (FE2abc)
   ATP [cytosol] + Fe2+ [extracellular space] + H2O [cytosol] -> ADP [cytosol] + Fe2+ [cytosol] + H+ [cytosol] + phosphate [cytosol]
   Genes: 411484.7.peg.170 or 411484.7.peg.2644

33. iron (III) transport via ABC system (FE3abc), EC 3.6.3.30
   ATP [cytosol] + Fe3+ [extracellular space] + H2O [cytosol] -> ADP [cytosol] + Fe3+ [cytosol] + H+ [cytosol] + phosphate [cytosol]

34. formate transport in via proton symport (FORt2r)
   Formate [extracellular space] + H+ [extracellular space] <-> Formate [cytosol] + H+ [cytosol]

35. D-fructose transport via PEP:Pyr PTS (FRUpts)
   D-Fructose [extracellular space] + Phosphoenolpyruvate [cytosol] -> D-Fructose 1-phosphate [cytosol] + pyruvate [cytosol]
   Genes: (411484.7.peg.1175 and 411484.7.peg.1176) or (411484.7.peg.140 and 411484.7.peg.141 and 411484.7.peg.142 and 411484.7.peg.2357) or 411484.7.peg.141 or 411484.7.peg.1898

36. Galactitol transport via PEP:Pyr PTS (GALTpts)
   galactitol [extracellular space] + Phosphoenolpyruvate [cytosol] -> Galactitol 1-phosphate [cytosol] + pyruvate [cytosol]
   Genes: (411484.7.peg.1230 and 411484.7.peg.1231 and 411484.7.peg.1232 and 411484.7.peg.1351 and 411484.7.peg.1352 and 411484.7.peg.2711) or (411484.7.peg.1351 and 411484.7.peg.1352 and 411484.7.peg.1967 and 411484.7.peg.1968 and 411484.7.peg.2711) or (411484.7.peg.1351 and 411484.7.peg.1352 and 411484.7.peg.1973) or (411484.7.peg.1351 and 411484.7.peg.1352 and 411484.7.peg.2711 and 411484.7.peg.953 and 411484.7.peg.954 and 411484.7.peg.955) or (411484.7.peg.1351 and 411484.7.peg.1973 and 411484.7.peg.2711)

37. D-galactose transport via ABC system (GALabc), EC 3.6.3.17
   ATP [cytosol] + D-Galactose [extracellular space] + H2O [cytosol] -> ADP [cytosol] + D-Galactose [cytosol] + H+ [cytosol] + phosphate [cytosol]

38. D-glucose transport via PEP:Pyr PTS (GLCpts)
   D-glucose [extracellular space] + Phosphoenolpyruvate [cytosol] -> D-Glucose 6-phosphate [cytosol] + pyruvate [cytosol]
   Genes: 411484.7.peg.1162 or 411484.7.peg.1184 or 411484.7.peg.755

39. L-glutamine transport via ABC system (GLNabc), EC 3.6.3.21
   ATP [cytosol] + L-glutamine [extracellular space] + H2O [cytosol] -> ADP [cytosol] + L-glutamine [cytosol] + H+ [cytosol] + phosphate [cytosol]
   Genes: 411484.7.peg.745

40. L-glutamate transport via proton symport, reversible (GLUt2r)
   L-glutamate(1-) [extracellular space] + H+ [extracellular space] <-> L-glutamate(1-) [cytosol] + H+ [cytosol]
   Genes: 411484.7.peg.1023

41. Glycyl-L-asparagine transport via ABC system (GLYASNabc)
   ATP [cytosol] + Glycyl-L-asparagine [extracellular space] + H2O [cytosol] -> ADP [cytosol] + Glycyl-L-asparagine [cytosol] + H+ [cytosol] + phosphate [cytosol]
   Genes: 411484.7.peg.2352 or 411484.7.peg.832

42. Glycyl-L-aspartate transport via ABC system (GLYASPabc)
   ATP [cytosol] + Glycyl-L-aspartate [extracellular space] + H2O [cytosol] -> ADP [cytosol] + Glycyl-L-aspartate [cytosol] + H+ [cytosol] + phosphate [cytosol]
   Genes: 411484.7.peg.2352 or 411484.7.peg.832

43. Gly-Cys ABC transporter (GLYCYSabc)
   ATP [cytosol] + Gly-Cys [extracellular space] + H2O [cytosol] -> ADP [cytosol] + Gly-Cys [cytosol] + H+ [cytosol] + phosphate [cytosol]
   Genes: 411484.7.peg.2352 or 411484.7.peg.832

44. Glycerol Transport via Channel (GLYCt)
   Glycerol [cytosol] <-> Glycerol [extracellular space]
   Genes: 411484.7.peg.1913

45. Glycyl-L-glutamine transport via ABC system (GLYGLNabc)
   ATP [cytosol] + Glycyl-L-glutamine [extracellular space] + H2O [cytosol] -> ADP [cytosol] + Glycyl-L-glutamine [cytosol] + H+ [cytosol] + phosphate [cytosol]
   Genes: 411484.7.peg.2352 or 411484.7.peg.832

46. Glycyl-L-glutamate transport via ABC system (GLYGLUabc)
   ATP [cytosol] + Glycyl-L-glutamate [extracellular space] + H2O [cytosol] -> ADP [cytosol] + Glycyl-L-glutamate [cytosol] + H+ [cytosol] + phosphate [cytosol]
   Genes: 411484.7.peg.2352 or 411484.7.peg.832

47. Transport of Glycylleucine by the Apical Pept1 Amino Acid Transporters (GLYLEUPEPT1tc)
   Glycylleucine [extracellular space] + H+ [extracellular space] -> Glycylleucine [cytosol] + H+ [cytosol]
   Genes: 411484.7.peg.2352 or 411484.7.peg.832

48. Glycyl-L-methionine transport via ABC system (GLYMETabc)
   ATP [cytosol] + Glycyl-L-methionine [extracellular space] + H2O [cytosol] -> ADP [cytosol] + Glycyl-L-methionine [cytosol] + H+ [cytosol] + phosphate [cytosol]
   Genes: 411484.7.peg.2352 or 411484.7.peg.832

49. Glycyl-L-phenylalanine transport via ABC system (GLYPHEabc)
   ATP [cytosol] + Glycylphenylalanine [extracellular space] + H2O [cytosol] -> ADP [cytosol] + Glycylphenylalanine [cytosol] + H+ [cytosol] + phosphate [cytosol]
   Genes: 411484.7.peg.2352 or 411484.7.peg.832

50. Glycyl-L-proline transport via ABC system (GLYPROabc)
   ATP [cytosol] + Glycylproline [extracellular space] + H2O [cytosol] -> ADP [cytosol] + Glycylproline [cytosol] + H+ [cytosol] + phosphate [cytosol]
   Genes: 411484.7.peg.2352 or 411484.7.peg.832

51. Glycyl-L-tyrosine transport via ABC system (GLYTYRabc)
   ATP [cytosol] + Glycyl-L-tyrosine [extracellular space] + H2O [cytosol] -> ADP [cytosol] + Glycyl-L-tyrosine [cytosol] + H+ [cytosol] + phosphate [cytosol]
   Genes: 411484.7.peg.2352 or 411484.7.peg.832

52. Glycine Reversible Transport via Proton Symport (GLYt2r)
   Glycine [extracellular space] + H+ [extracellular space] <-> Glycine [cytosol] + H+ [cytosol]

53. H2O Transport via Diffusion (H2Ot)
   H2O [extracellular space] <-> H2O [cytosol]

54. h2s transport (diffusion) (H2St)
   Hydrogen sulfide [extracellular space] <-> Hydrogen sulfide [cytosol]

55. Mercury (Hg+2) ABC transporter (HG2abc)
   ATP [cytosol] + H2O [cytosol] + Hg2+ [cytosol] -> ADP [cytosol] + H+ [cytosol] + Hg2+ [extracellular space] + phosphate [cytosol]
   Genes: 411484.7.peg.121 or 411484.7.peg.1636 or 411484.7.peg.177 or 411484.7.peg.2523

56. L-histidine reversible transport via proton symport (HISt2r)
   H+ [extracellular space] + L-histidine [extracellular space] <-> H+ [cytosol] + L-histidine [cytosol]

57. Hypoxanthine Transport (HYXNt)
   Hypoxanthine [extracellular space] <-> Hypoxanthine [cytosol]
   Genes: 411484.7.peg.1191

58. L-isoleucine reversible transport via proton symport (ILEt2r)
   H+ [extracellular space] + L-isoleucine [extracellular space] <-> H+ [cytosol] + L-isoleucine [cytosol]
   Genes: 411484.7.peg.1160

59. L-leucine reversible transport via proton symport (LEUt2r)
   H+ [extracellular space] + L-leucine [extracellular space] <-> H+ [cytosol] + L-leucine [cytosol]
   Genes: 411484.7.peg.1160

60. L-lysine reversible transport via proton symport (LYSt2r)
   H+ [extracellular space] + L-lysinium(1+) [extracellular space] <-> H+ [cytosol] + L-lysinium(1+) [cytosol]

61. L-Lactate Reversible Transport via Proton Symport (L_LACt2r)
   H+ [extracellular space] + (S)-lactate [extracellular space] <-> H+ [cytosol] + (S)-lactate [cytosol]
   Genes: 411484.7.peg.2685

62. maltohexaose transport via ABC system (MALTHXabc)
   ATP [cytosol] + H2O [cytosol] + Maltohexaose [extracellular space] -> ADP [cytosol] + H+ [cytosol] + Maltohexaose [cytosol] + phosphate [cytosol]
   Genes: 411484.7.peg.333

63. Maltotriose transport via ABC system (MALTTRabc), EC 3.6.3
   ATP [cytosol] + H2O [cytosol] + maltotriose [extracellular space] -> ADP [cytosol] + H+ [cytosol] + maltotriose [cytosol] + phosphate [cytosol]
   Genes: 411484.7.peg.333

64. maltose transport via ABC system (MALTabc), EC 3.6.3.19
   ATP [cytosol] + H2O [cytosol] + Maltose [extracellular space] -> ADP [cytosol] + H+ [cytosol] + Maltose [cytosol] + phosphate [cytosol]
   Genes: 411484.7.peg.333

65. maltose transport via PEP:Pyr PTS (MALTpts)
   Maltose [extracellular space] + Phosphoenolpyruvate [cytosol] -> Maltose 6-phosphate [cytosol] + pyruvate [cytosol]
   Genes: (411484.7.peg.1162 and 411484.7.peg.1351 and 411484.7.peg.1352) or (411484.7.peg.1162 and 411484.7.peg.1351 and 411484.7.peg.2711) or (411484.7.peg.1184 and 411484.7.peg.1351 and 411484.7.peg.1352) or (411484.7.peg.1184 and 411484.7.peg.1351 and 411484.7.peg.2711) or (411484.7.peg.1351 and 411484.7.peg.1352 and 411484.7.peg.755) or (411484.7.peg.1351 and 411484.7.peg.2711 and 411484.7.peg.755)

66. D-mannose transport via PEP:Pyr PTS (MANpts)
   D-Mannose [extracellular space] + Phosphoenolpyruvate [cytosol] -> D-Mannose 6-phosphate [cytosol] + pyruvate [cytosol]
   Genes: 411484.7.peg.1313 or 411484.7.peg.1362 or (411484.7.peg.2172 and 411484.7.peg.2173 and 411484.7.peg.2174) or 411484.7.peg.2179 or (411484.7.peg.2539 and 411484.7.peg.2540) or 411484.7.peg.2540 or (411484.7.peg.750 and 411484.7.peg.751 and 411484.7.peg.752)

67. Melibiose transport in via symport, reversible (MELIBt2r)
   H+ [extracellular space] + Melibiose [extracellular space] <-> H+ [cytosol] + Melibiose [cytosol]
   Genes: 411484.7.peg.861

68. L-methionyl-L-alanine transport via ABC system (METALAabc)
   ATP [cytosol] + H2O [cytosol] + L-methionyl-L-alanine [extracellular space] -> ADP [cytosol] + H+ [cytosol] + L-methionyl-L-alanine [cytosol] + phosphate [cytosol]
   Genes: 411484.7.peg.2352 or 411484.7.peg.832

69. D-methionine transport via ABC system (METDabc)
   ATP [cytosol] + H2O [cytosol] + D-Methionine [extracellular space] -> ADP [cytosol] + H+ [cytosol] + D-Methionine [cytosol] + phosphate [cytosol]
   Genes: 411484.7.peg.727 and 411484.7.peg.729

70. L-methionine S-oxide transport via ABC system (METSOX1abc)
   ATP [cytosol] + H2O [cytosol] + L-Methionine Sulfoxide [extracellular space] -> ADP [cytosol] + H+ [cytosol] + L-Methionine Sulfoxide [cytosol] + phosphate [cytosol]
   Genes: 411484.7.peg.727 and 411484.7.peg.729

71. L-methionine R-oxide transport via ABC system (METSOX2abc)
   ATP [cytosol] + H2O [cytosol] + L-methionine-R-sulfoxide [extracellular space] -> ADP [cytosol] + H+ [cytosol] + L-methionine-R-sulfoxide [cytosol] + phosphate [cytosol]
   Genes: 411484.7.peg.727 and 411484.7.peg.729

72. L-methionine transport via ABC system (METabc)
   ATP [cytosol] + H2O [cytosol] + L-methionine [extracellular space] -> ADP [cytosol] + H+ [cytosol] + L-methionine [cytosol] + phosphate [cytosol]
   Genes: 411484.7.peg.727 and 411484.7.peg.729

73. mannitol transport via PEP:Pyr PTS (MNLpts)
   D-Mannitol [extracellular space] + Phosphoenolpyruvate [cytosol] -> D-Mannitol 1-phosphate [cytosol] + pyruvate [cytosol]
   Genes: (411484.7.peg.1351 and 411484.7.peg.1352 and 411484.7.peg.1784) or (411484.7.peg.1351 and 411484.7.peg.1352 and 411484.7.peg.1920 and 411484.7.peg.1921 and 411484.7.peg.2711) or (411484.7.peg.1351 and 411484.7.peg.1352 and 411484.7.peg.2660) or (411484.7.peg.1351 and 411484.7.peg.1352 and 411484.7.peg.486) or (411484.7.peg.1351 and 411484.7.peg.1352 and 411484.7.peg.486) or (411484.7.peg.1351 and 411484.7.peg.1352 and 411484.7.peg.931) or (411484.7.peg.1351 and 411484.7.peg.1352 and 411484.7.peg.931) or (411484.7.peg.1351 and 411484.7.peg.1784 and 411484.7.peg.2711) or (411484.7.peg.1351 and 411484.7.peg.1921 and 411484.7.peg.2711) or (411484.7.peg.1351 and 411484.7.peg.2660 and 411484.7.peg.2711) or (411484.7.peg.1351 and 411484.7.peg.2711 and 411484.7.peg.486) or (411484.7.peg.1351 and 411484.7.peg.2711 and 411484.7.peg.486) or (411484.7.peg.1351 and 411484.7.peg.2711 and 411484.7.peg.931) or (411484.7.peg.1351 and 411484.7.peg.2711 and 411484.7.peg.931)

74. manganese transport in via proton symport (MNt2)
   H+ [extracellular space] + Mn2+ [extracellular space] -> H+ [cytosol] + Mn2+ [cytosol]
   Genes: 411484.7.peg.158

75. Nicotinic acid transport by proton symport reversible (NACt2r)
   H+ [cytosol] + Nicotinate [cytosol] <-> H+ [extracellular space] + Nicotinate [extracellular space]

76. Sodium Proton Antiporter (H:Na Is 1:1) (NAt3_1)
   H+ [extracellular space] + Sodium [cytosol] <-> H+ [cytosol] + Sodium [extracellular space]
   Genes: (411484.7.peg.1328 and 411484.7.peg.585 and 411484.7.peg.839) or (411484.7.peg.1328 and 411484.7.peg.839) or 411484.7.peg.585

77. Transport of Ammonium ion (NH4tb)
   Ammonium [extracellular space] <-> Ammonium [cytosol]
   Genes: 411484.7.peg.1038 and 411484.7.peg.1041

78. O2 Transport (Diffusion) (O2t)
   O2 [extracellular space] <-> O2 [cytosol]

79. Lead (Pb+2) ABC transporter (PBt)
   ATP [cytosol] + H2O [cytosol] + Lead [cytosol] -> ADP [cytosol] + H+ [cytosol] + Lead [extracellular space] + phosphate [cytosol]
   Genes: 411484.7.peg.121 or 411484.7.peg.1636 or 411484.7.peg.177 or 411484.7.peg.2523

80. L-phenylalanine reversible transport via proton symport (PHEt2r)
   H+ [extracellular space] + L-phenylalanine [extracellular space] <-> H+ [cytosol] + L-phenylalanine [cytosol]

81. phosphate transport via ABC system (PIabc), EC 3.6.3.27
   ATP [cytosol] + H2O [cytosol] + phosphate [extracellular space] -> ADP [cytosol] + H+ [cytosol] + 2 phosphate [cytosol]
   Genes: 411484.7.peg.2011 and 411484.7.peg.2012 and 411484.7.peg.2013 and 411484.7.peg.2014

82. PIt7ir
   3 Sodium [extracellular space] + phosphate [extracellular space] -> 3 Sodium [cytosol] + phosphate [cytosol]
   Genes: 411484.7.peg.2162 or 411484.7.peg.2193 or 411484.7.peg.636

83. Pantothenate sodium symporter (PNTOt4)
   Sodium [extracellular space] + (R)-Pantothenate [extracellular space] -> Sodium [cytosol] + (R)-Pantothenate [cytosol]
   Genes: 411484.7.peg.1596

84. proline transporter (PROt4r)
   Sodium [extracellular space] + L-proline [extracellular space] <-> Sodium [cytosol] + L-proline [cytosol]
   Genes: 411484.7.peg.945

85. Putrescine-ABC transport (PTRCabc), EC 3.6.3.31
   ATP [cytosol] + H2O [cytosol] + Putrescine [extracellular space] -> ADP [cytosol] + H+ [cytosol] + phosphate [cytosol] + Putrescine [cytosol]
   Genes: 411484.7.peg.190 and 411484.7.peg.191 and 411484.7.peg.192 and 411484.7.peg.193

86. Transport of Pyridoxamine via Diffusion (PYDAMtr)
   Pyridoxamine [extracellular space] <-> Pyridoxamine [cytosol]
   Genes: 411484.7.peg.2057

87. Transport of Pyridoxine via Diffusion (PYDXNtr)
   Pyridoxine [extracellular space] <-> Pyridoxine [cytosol]
   Genes: 411484.7.peg.2057

88. Transport of Pyridoxal (PYDXtr)
   Pyridoxal [extracellular space] <-> Pyridoxal [cytosol]
   Genes: 411484.7.peg.2057

89. riboflavin transport in via proton symport reversible (RIBFLVt2r)
   H+ [extracellular space] + Riboflavin [extracellular space] <-> H+ [cytosol] + Riboflavin [cytosol]
   Genes: 411484.7.peg.80

90. salicin transport via PEP:Pyr PTS (SALCpts)
   Phosphoenolpyruvate [cytosol] + Salicin [extracellular space] -> pyruvate [cytosol] + Salicin 6-phosphate [cytosol]
   Genes: 411484.7.peg.1164 or 411484.7.peg.1164 or 411484.7.peg.1164 or 411484.7.peg.1195 or 411484.7.peg.1195 or 411484.7.peg.1195 or 411484.7.peg.813 or 411484.7.peg.813 or 411484.7.peg.813 or 411484.7.peg.979 or 411484.7.peg.979 or 411484.7.peg.979

91. D sorbitol transport via PEPPyr PTS (SBTpts)
   Phosphoenolpyruvate [cytosol] + D-glucitol [extracellular space] -> pyruvate [cytosol] + D-Sorbitol 6-phosphate [cytosol]
   Genes: (411484.7.peg.1302 and 411484.7.peg.1351 and 411484.7.peg.1352 and 411484.7.peg.1384 and 411484.7.peg.1385 and 411484.7.peg.1386 and 411484.7.peg.2711 and 411484.7.peg.2953) or (411484.7.peg.1302 and 411484.7.peg.1351 and 411484.7.peg.1385 and 411484.7.peg.1386 and 411484.7.peg.2711) or (411484.7.peg.1351 and 411484.7.peg.1352 and 411484.7.peg.1384 and 411484.7.peg.1385 and 411484.7.peg.1386)

92. L-serine reversible transport via proton symport (SERt2r)
   H+ [extracellular space] + L-serine [extracellular space] <-> H+ [cytosol] + L-serine [cytosol]

93. spermidine transport via ABC system (SPMDabc), EC 3.6.3.31
   ATP [cytosol] + H2O [cytosol] + Spermidine [extracellular space] -> ADP [cytosol] + H+ [cytosol] + phosphate [cytosol] + Spermidine [cytosol]
   Genes: 411484.7.peg.190 and 411484.7.peg.191 and 411484.7.peg.192 and 411484.7.peg.193

94. succinate transport via proton symport (SUCCt2r)
   H+ [extracellular space] + Succinate [extracellular space] <-> H+ [cytosol] + Succinate [cytosol]

95. sucrose transport via PEP:Pyr PTS (SUCpts)
   Phosphoenolpyruvate [cytosol] + Sucrose [extracellular space] -> pyruvate [cytosol] + Sucrose 6-phosphate [cytosol]
   Genes: (411484.7.peg.1351 and 411484.7.peg.1352 and 411484.7.peg.2833) or (411484.7.peg.1351 and 411484.7.peg.1352 and 411484.7.peg.2927) or (411484.7.peg.1351 and 411484.7.peg.2711 and 411484.7.peg.2833) or (411484.7.peg.1351 and 411484.7.peg.2711 and 411484.7.peg.2927)

96. L-threonine reversible transport via proton symport (THRt2r)
   H+ [extracellular space] + L-threonine [extracellular space] <-> H+ [cytosol] + L-threonine [cytosol]

97. thiosulfate transport via ABC system (TSULabc), EC 3.6.3.25
   ATP [cytosol] + H2O [cytosol] + thiosulfate(2-) [extracellular space] -> ADP [cytosol] + H+ [cytosol] + phosphate [cytosol] + thiosulfate(2-) [cytosol]
   Genes: 411484.7.peg.492 and 411484.7.peg.495

98. L-tyrosine reversible transport via proton symport (TYRt2r)
   H+ [extracellular space] + L-tyrosine [extracellular space] <-> H+ [cytosol] + L-tyrosine [cytosol]

99. Urea Transport via Facilitate Diffusion (UREAt)
   Urea [extracellular space] <-> Urea [cytosol]

100. L-valine reversible transport via proton symport (VALt2r)
   H+ [extracellular space] + L-valine [extracellular space] <-> H+ [cytosol] + L-valine [cytosol]
   Genes: 411484.7.peg.1160

101. D-Xylose Reversible Transport (XYLt)
   aldehydo-D-xylose [extracellular space] <-> aldehydo-D-xylose [cytosol]
   Genes: 411484.7.peg.1516 or 411484.7.peg.2942 or 411484.7.peg.2950

102. zinc transport via ABC system (ZNabc), EC 3.6.3.5
   ATP [cytosol] + H2O [cytosol] + Zinc [extracellular space] -> ADP [cytosol] + H+ [cytosol] + phosphate [cytosol] + Zinc [cytosol]
   Genes: 411484.7.peg.2895 and 411484.7.peg.2896 and 411484.7.peg.2897

103. Major Facilitator (Mfs) Tcdb:2.A.18.6.3 (r1144)
   L-glutamate(1-) [extracellular space] + Sodium [extracellular space] -> L-glutamate(1-) [cytosol] + Sodium [cytosol]
   Genes: 411484.7.peg.1023 or 411484.7.peg.1116 or 411484.7.peg.1256

104. Major Facilitator(MFS) TCDB:2.A.1.14.6 (r2137)
   Chloride [extracellular space] <-> Chloride [cytosol]
   Genes: 411484.7.peg.1112 or 411484.7.peg.1459

105. Copper transport via ABC system (Cuabc), EC 3.6.3.4
   ATP [cytosol] + Cu2+ [extracellular space] + H2O [cytosol] -> ADP [cytosol] + Cu2+ [cytosol] + H+ [cytosol] + phosphate [cytosol]
   Genes: 411484.7.peg.121 or 411484.7.peg.1636 or 411484.7.peg.177 or 411484.7.peg.2523

106. Copper export via ATPase (Cut1), EC 3.6.3, 3.6.3.4
   ATP [cytosol] + Cu2+ [cytosol] + H2O [cytosol] -> ADP [cytosol] + Cu2+ [extracellular space] + H+ [cytosol] + phosphate [cytosol]
   Genes: 411484.7.peg.121 or 411484.7.peg.1636 or 411484.7.peg.177 or 411484.7.peg.2523

107. potassium transport via uniport reversible (facilitated diffusion) (Kt1r)
   potassium [extracellular space] <-> potassium [cytosol]
   Genes: 411484.7.peg.510

108. potassium proton antiporter irreversible (Kt3)
   H+ [extracellular space] + potassium [cytosol] -> H+ [cytosol] + potassium [extracellular space]
   Genes: (411484.7.peg.1016 and 411484.7.peg.1017) or (411484.7.peg.2442 and 411484.7.peg.2443) or (411484.7.peg.959 and 411484.7.peg.960)

109. magnesium transport via ABC system (MG2abc), EC 3.6.3.2
   ATP [cytosol] + H2O [cytosol] + magnesium [extracellular space] -> ADP [cytosol] + H+ [cytosol] + magnesium [cytosol] + phosphate [cytosol]

110. magnesium transport in/out via permease (no H+) (MGt5)
   magnesium [cytosol] <-> magnesium [extracellular space]
   Genes: 411484.7.peg.668 or 411484.7.peg.697 or 411484.7.peg.743

111. D-ribose transport out via ABC system (RIBABCte)
   ATP [cytosol] + H2O [cytosol] + D-ribose [cytosol] -> ADP [cytosol] + H+ [cytosol] + phosphate [cytosol] + D-ribose [extracellular space]
   Genes: 411484.7.peg.858

112. D-ribose transport via ABC system (RIBabc), EC 3.6.3.17
   ATP [cytosol] + H2O [cytosol] + D-ribose [extracellular space] -> ADP [cytosol] + H+ [cytosol] + phosphate [cytosol] + D-ribose [cytosol]
   Genes: 411484.7.peg.858

113. sulfate transport in via proton symport (SO4t2)
   H+ [extracellular space] + sulfate [extracellular space] <-> H+ [cytosol] + sulfate [cytosol]
   Genes: 411484.7.peg.1068

114. Active Transport (r1162)
   ATP [cytosol] + H2O [cytosol] + sulfate [cytosol] -> ADP [cytosol] + H+ [cytosol] + phosphate [cytosol] + sulfate [extracellular space]
   Genes: 411484.7.peg.492 and 411484.7.peg.493 and 411484.7.peg.494 and 411484.7.peg.495

Genes: 411484.7.peg.1351, 411484.7.peg.1352, 411484.7.peg.980, 411484.7.peg.2711, 411484.7.peg.2352, 411484.7.peg.832, 411484.7.peg.1164, 411484.7.peg.1195, 411484.7.peg.813, 411484.7.peg.979, 411484.7.peg.1683, 411484.7.peg.2935, 411484.7.peg.787, 411484.7.peg.121, 411484.7.peg.1636, 411484.7.peg.177, 411484.7.peg.2523, 411484.7.peg.2864, 411484.7.peg.2865, 411484.7.peg.2866, 411484.7.peg.668, 411484.7.peg.743, 411484.7.peg.868, 411484.7.peg.869, 411484.7.peg.858, 411484.7.peg.170, 411484.7.peg.2644, 411484.7.peg.1175, 411484.7.peg.1176, 411484.7.peg.140, 411484.7.peg.141, 411484.7.peg.142, 411484.7.peg.2357, 411484.7.peg.1898, 411484.7.peg.1230, 411484.7.peg.1231, 411484.7.peg.1232, 411484.7.peg.1967, 411484.7.peg.1968, 411484.7.peg.1973, 411484.7.peg.953, 411484.7.peg.954, 411484.7.peg.955, 411484.7.peg.1162, 411484.7.peg.1184, 411484.7.peg.755, 411484.7.peg.745, 411484.7.peg.1023, 411484.7.peg.1913, 411484.7.peg.1191, 411484.7.peg.1160, 411484.7.peg.510, 411484.7.peg.1016, 411484.7.peg.1017, 411484.7.peg.2442, 411484.7.peg.2443, 411484.7.peg.959, 411484.7.peg.960, 411484.7.peg.2685, 411484.7.peg.333, 411484.7.peg.1313, 411484.7.peg.1362, 411484.7.peg.2172, 411484.7.peg.2173, 411484.7.peg.2174, 411484.7.peg.2179, 411484.7.peg.2539, 411484.7.peg.2540, 411484.7.peg.750, 411484.7.peg.751, 411484.7.peg.752, 411484.7.peg.861, 411484.7.peg.727, 411484.7.peg.729, 411484.7.peg.697, 411484.7.peg.1784, 411484.7.peg.1920, 411484.7.peg.1921, 411484.7.peg.2660, 411484.7.peg.486, 411484.7.peg.931, 411484.7.peg.158, 411484.7.peg.1328, 411484.7.peg.585, 411484.7.peg.839, 411484.7.peg.1038, 411484.7.peg.1041, 411484.7.peg.2011, 411484.7.peg.2012, 411484.7.peg.2013, 411484.7.peg.2014, 411484.7.peg.2162, 411484.7.peg.2193, 411484.7.peg.636, 411484.7.peg.1596, 411484.7.peg.945, 411484.7.peg.190, 411484.7.peg.191, 411484.7.peg.192, 411484.7.peg.193, 411484.7.peg.2057, 411484.7.peg.80, 411484.7.peg.1302, 411484.7.peg.1384, 411484.7.peg.1385, 411484.7.peg.1386, 411484.7.peg.2953, 411484.7.peg.1068, 411484.7.peg.2833, 411484.7.peg.2927, 411484.7.peg.492, 411484.7.peg.495, 411484.7.peg.1516, 411484.7.peg.2942, 411484.7.peg.2950, 411484.7.peg.2895, 411484.7.peg.2896, 411484.7.peg.2897, 411484.7.peg.1116, 411484.7.peg.1256, 411484.7.peg.493, 411484.7.peg.494, 411484.7.peg.1112, 411484.7.peg.1459